1965570.0 (lanl/friendlyNets): Terpenoid backbone biosynthesis
Organism: Anaeromassilibacillus sp. An172
11 reactions and 7 genes.
The model file names no subsystems; reactions are grouped by the subsystem or pathway that their identifiers have in BiGG, VMH, KEGG or MetaCyc, so a group may be only a fragment of its pathway.

1. 1-Deoxy-D-xylulose-5-phosphate isomeroreductase (rxn03958_c0), EC 1.1.1.267
   2-C-methyl-D-erythritol4-phosphate + NADP <=> 1-deoxy-D-xylulose5-phosphate + NADPH + H+  (cytosol)
   Genes: WP_087377384.1

2. CTP: 2-C-Methyl-D-erythritol 4-phosphate cytidylyltransferase (rxn03907_c0), EC 2.7.7.60
   CTP + 2-C-methyl-D-erythritol4-phosphate => PPi + 4--cytidine5-diphospho-2-C-methyl-D-erythritol  (cytosol)
   Genes: WP_087376396.1

3. ATP:4-(Cytidine 5'-diphospho)-2-C-methyl-D-erythritol 2-phosphotransferase (rxn03908_c0), EC 2.7.1.148
   4--cytidine5-diphospho-2-C-methyl-D-erythritol + ATP => ADP + H+ + 2-phospho-4--cytidine5-diphospho-2-C-methyl-D-erythritol  (cytosol)
   Genes: WP_087377028.1

4. 2-Phospho-4-(cytidine 5'-diphospho)-2-C-methyl-D-erythritol CMP-lyase (cyclizing) (rxn03910_c0), EC 4.6.1.12
   2-phospho-4--cytidine5-diphospho-2-C-methyl-D-erythritol <=> 2-C-methyl-D-erythritol2-4-cyclodiphosphate + CMP  (cytosol)
   Genes: WP_087376461.1

5. (E)-4-hydroxy-3-methylbut-2-en-1-yl-diphosphate:oxidized ferredoxinoxidoreductase (hydrating) (rxn14070_c0), EC 1.17.7.1
   2 H+ + 2-C-methyl-D-erythritol2-4-cyclodiphosphate + 2 Reducedferredoxin => H2O + 1-Hydroxy-2-methyl-2-butenyl 4-diphosphate + 2 Oxidizedferredoxin  (cytosol)

6. 1-hydroxy-2-methyl-2-(E)-butenyl 4-diphosphate reductase (dmpp) (rxn08352_c0), EC 1.17.1.2
   1-Hydroxy-2-methyl-2-butenyl 4-diphosphate + NADH + H+ => DMAPP + H2O + NAD  (cytosol)
   Genes: WP_087376227.1

7. Dimethylallyl-diphosphate:isopentenyl-diphosphate (rxn01213_c0), EC 2.5.1.1
   Isopentenyldiphosphate + DMAPP => PPi + H+ + Geranyldiphosphate  (cytosol)

8. Geranyl-diphosphate:isopentenyl-diphosphate geranyltrans-transferase (rxn01466_c0), EC 2.5.1.10
   Geranyldiphosphate + Isopentenyldiphosphate => PPi + H+ + Farnesyldiphosphate  (cytosol)
   Genes: WP_242968420.1

9. (2E,6E)-farnesyl-diphosphate:isopentenyl-diphosphate farnesyltranstransferase (adding 4 isopentenyl units) (rxn16108_c0), EC 2.5.1.30
   4 Isopentenyldiphosphate + Farnesyldiphosphate => 4 PPi + 4 H+ + all-trans-Heptaprenyl diphosphate  (cytosol)
   Genes: WP_087377932.1

10. isopentenyl-diphosphate:NAD(P)+ oxidoreductase (rxn04113_c0), EC 1.17.1.2
   NADPH + H+ + 1-Hydroxy-2-methyl-2-butenyl 4-diphosphate => H2O + NADP + Isopentenyldiphosphate  (cytosol)
   Genes: WP_087376227.1

11. (2E,6E)-farnesyl-diphosphate:isopentenyl-diphosphate cistransferase (adding 8 isopentenyl units) (rxn04308_c0), EC 2.5.1.31
   7 Isopentenyldiphosphate + trans,trans,cis-Geranylgeranyl diphosphate => 7 PPi + 7 H+ + Bactoprenyl diphosphate  (cytosol)

Genes: WP_087377384.1, WP_087376461.1, WP_087377028.1, WP_087376227.1, WP_087376396.1, WP_242968420.1, WP_087377932.1